# Sulfur cycle - Ostreococcus lucimarinus
KEGG pathway olu01320
Organism: Ostreococcus lucimarinus (Eukaryotes > Plants > Green algae > Mamiellophyceae)
Projected from a reference pathway through KEGG orthologs, so not all of it need apply to this organism.
Class: Pathway map

Sulfur is one of the six most common chemical elements CHNOPS that constitute living organisms. This map shows a biogeochemical cycle of sulfur compounds and how different microorganisms are responsible for chemical transformations under different environments including atmospheric, hydrospheric and lithospheric environments. Details of chemical reactions and responsible enzymes are shown in map00920 for Sulfur metabolism. Here chemical transformations are represented by KEGG modules, including sulfur reduction from elemental sulfur to hydrogen sulfide by sulfur-reducing bacteria and archaea, sulfide oxidation from hydrogen sulfide to elemental sulfur by sulfur-oxidizing phototrophs, sulfur oxidataion from thiosulfate to sulfate by sulfur-oxidizing chemotrophs, dissimilatory sulfate reduction by sulfate-reducing bacteria and archaea, and assimilatory sulfate reduction by both prokaryotes and eukaryotes excluding animals.

Assimilatory sulfate reduction, sulfate => H2S (module M00176, partly present):
1. Sulfate => Adenylyl sulfate. ATP + Sulfate <=> Diphosphate + Adenylyl sulfate (R00529, EC 2.7.7.4). Catalysed by sulfate adenylyltransferase: ATS1 (OSTLU_37879).
2. Adenylyl sulfate => 3'-Phosphoadenylyl sulfate. ATP + Adenylyl sulfate <=> ADP + 3'-Phosphoadenylyl sulfate (R00509, EC 2.7.1.25). Catalysed by adenylylsulfate kinase: OSTLU_19676.
3. 3'-Phosphoadenylyl sulfate => Sulfite. Reaction R02021. No gene is listed for this step.
4. Sulfite => Hydrogen sulfide. Hydrogen sulfide + 6 Oxidized ferredoxin + 3 H2O <=> Sulfite + 6 Reduced ferredoxin + 6 H+ (R00859, EC 1.8.7.1). Catalysed by sulfite reductase (ferredoxin): SIR1 (OSTLU_25282).

Further reactions:
  Adenylyl sulfate => Sulfite. AMP + Sulfite + Glutathione disulfide <=> Adenylyl sulfate + 2 Glutathione (R05717, EC 1.8.4.9). Catalysed by adenylyl-sulfate reductase (glutathione): APR1 (OSTLU_13445).
  Hydrogen sulfide => L-Cysteine. O-Acetyl-L-serine + Hydrogen sulfide <=> L-Cysteine + Acetate (R00897, EC 2.5.1.47). Catalysed by cysteine synthase: OASTL1 (OSTLU_26961), OSTLU_41218; O-acetylhomoserine/O-acetylserine sulfhydrylase: CYSD (OSTLU_27367).

Modules complete in this genome:
  Cysteine biosynthesis, serine => cysteine (M00021)
